One subsystem of KBase model GCF_000011445.1, a genome-scale metabolic model of Mycoplasma mycoides subsp. mycoides SC str. PG1: 4 reactions.
The model file names no subsystems; reactions are grouped by the subsystem or pathway that their identifiers have in BiGG, VMH, KEGG or MetaCyc, so a group may be only a fragment of its pathway.

- Glucose-1-phosphate + TTP -> PPi + dTDPglucose in the cytosol. dTTP:alpha-D-glucose-1-phosphate thymidylyltransferase (EC 2.7.7.24), no gene assigned. KEGG R02328.
- dTDPglucose -> H2O + dTDP-4-oxo-6-deoxy-D-glucose in the cytosol. dTDPglucose 4,6-hydro-lyase (EC 4.2.1.46), no gene assigned. KEGG R06513.
- dTDP-4-oxo-6-deoxy-D-glucose -> dTDP-4-oxo-L-rhamnose in the cytosol. dTDP-4-dehydro-6-deoxy-D-glucose 3,5-epimerase (EC 5.1.3.13), no gene assigned. KEGG R06514.
- NADPH + H+ + dTDP-4-oxo-L-rhamnose -> NADP + dTDP-rhamnose in the cytosol. dTDP-6-deoxy-L-mannose:NADP+ 4-oxidoreductase (EC 1.1.1.133), no gene assigned. KEGG R02777.

Subsystem: Streptomycin biosynthesis